One subsystem of Oscillatoria-nigro-viridis (paromita98/RECONSTRUCTION-OF-GENOME-SCALE-METABOLIC-MODEL), a genome-scale metabolic model of an organism or community that the file does not name: 20 reactions and 2 genes.

1. UDPglucuronate beta-D-glucuronosyltransferase(acceptor-unspecific), EC 2.4.1.17
   UDPglucuronate + Estrone <-> UDP + Estrone glucuronide  (cytosol)
   Genes: NC_019729_1_7167928_7169202 or NC_019729_1_7169350_7170624

2. UDPglucuronate beta-D-glucuronosyltransferase(acceptor-unspecific), EC 2.4.1.17
   2 H+ + 2 UDPglucuronate + Bilirubin -> 2 UDP + Bilirubin-bisglucuronoside  (cytosol)
   Genes: NC_019729_1_7167928_7169202 or NC_019729_1_7169350_7170624

3. UDPglucuronate beta-D-glucuronosyltransferase(acceptor-unspecific), EC 2.4.1.17
   UDPglucuronate + Androsterone <-> UDP + Androsterone glucuronide  (cytosol)
   Genes: NC_019729_1_7167928_7169202 or NC_019729_1_7169350_7170624

4. 17beta-hydroxysteroid UDP-glucuronosyltransferase, EC 2.4.1.17
   UDPglucuronate + Testosterone <-> UDP + Testosterone glucuronide  (cytosol)
   Genes: NC_019729_1_7167928_7169202 or NC_019729_1_7169350_7170624

5. rxn02078, EC 2.4.1.17
   H+ + UDPglucuronate + Tretin M -> UDP + Retinoyl glucuronide  (cytosol)
   Genes: NC_019729_1_7167928_7169202 or NC_019729_1_7169350_7170624

6. UDPglucuronate beta-D-glucuronosyltransferase(acceptor-unspecific), EC 2.4.1.17
   UDPglucuronate + Estradiol <-> UDP + Estradiol-17beta 3-glucuronide  (cytosol)
   Genes: NC_019729_1_7167928_7169202 or NC_019729_1_7169350_7170624

7. UDPglucuronate beta-D-glucuronosyltransferase(acceptor-unspecific), EC 2.4.1.17
   UDPglucuronate + Etiocholan-3alpha-ol-17-one <-> UDP + Etiocholan-3alpha-ol-17-one 3-glucuronide  (cytosol)
   Genes: NC_019729_1_7167928_7169202 or NC_019729_1_7169350_7170624

8. UDPglucuronate beta-D-glucuronosyltransferase(acceptor-unspecific), EC 2.4.1.17
   UDPglucuronate + 2-Methoxyestrone <-> UDP + 2-Methoxyestrone 3-glucuronide  (cytosol)
   Genes: NC_019729_1_7167928_7169202 or NC_019729_1_7169350_7170624

9. UDPglucuronate beta-D-glucuronosyltransferase(acceptor-unspecific), EC 2.4.1.17
   UDPglucuronate + 2-Methoxyestradiol-17beta <-> UDP + 2-Methoxy-estradiol-17beta 3-glucuronide  (cytosol)
   Genes: NC_019729_1_7167928_7169202 or NC_019729_1_7169350_7170624

10. UDPglucuronate beta-D-glucuronosyltransferase(acceptor-unspecific), EC 2.4.1.17
   UDPglucuronate + Estriol <-> UDP + 16-Glucuronide-estriol  (cytosol)
   Genes: NC_019729_1_7167928_7169202 or NC_019729_1_7169350_7170624

11. UDP-glucuronate beta-D-glucuronosyltransferase, EC 2.4.1.17
   UDPglucuronate + Trichloroethanol <-> UDP + Urochloralic acid  (cytosol)
   Genes: NC_019729_1_7167928_7169202 or NC_019729_1_7169350_7170624

12. rxn11787, EC 2.4.1.17
   UDPglucuronate + SN-38 <-> UDP + SN-38G  (cytosol)
   Genes: NC_019729_1_7167928_7169202 or NC_019729_1_7169350_7170624

13. rxn11789, EC 2.4.1.17
   UDPglucuronate + Codeine <-> UDP + Codeine-6-glucuronide  (cytosol)
   Genes: NC_019729_1_7167928_7169202 or NC_019729_1_7169350_7170624

14. rxn11790, EC 2.4.1.17
   UDPglucuronate + Morphine <-> UDP + Morphine-3-glucuronide  (cytosol)
   Genes: NC_019729_1_7167928_7169202 or NC_019729_1_7169350_7170624

15. rxn11791, EC 2.4.1.17
   UDPglucuronate + Morphine <-> UDP + Morphine-6-glucuronide  (cytosol)
   Genes: NC_019729_1_7167928_7169202 or NC_019729_1_7169350_7170624

16. UDPglucuronate beta-D-glucuronosyltransferase (acceptor-unspecific), EC 2.4.1.17
   UDPglucuronate + ROH <-> UDP + Glucuronide  (cytosol)
   Genes: NC_019729_1_7167928_7169202 or NC_019729_1_7169350_7170624

17. UDP-glucuronate glucuronohydrolase, EC 2.4.1.17
   H2O + UDPglucuronate -> UDP + Glucuronate  (cytosol)
   Genes: NC_019729_1_7167928_7169202 or NC_019729_1_7169350_7170624

18. UDP-glucuronate glucuronohydrolase, EC 2.4.1.17
   H2O + UDPglucuronate -> UDP + beta-D-Glucuronic acid  (cytosol)
   Genes: NC_019729_1_7167928_7169202 or NC_019729_1_7169350_7170624

19. R09426, EC 2.4.1.17
   UDPglucuronate + 4-(Methylnitrosamino)-1-(3-pyridyl)-1-butanol <-> UDP + 4-(Methylnitrosamino)-1-(3-pyridyl)-1-butanol glucuronide  (cytosol)
   Genes: NC_019729_1_7167928_7169202 or NC_019729_1_7169350_7170624

20. R09427, EC 2.4.1.17
   H+ + UDPglucuronate + 4-(Methylnitrosamino)-1-(3-pyridyl)-1-butanol <-> UDP + NNAL-N-glucuronide  (cytosol)
   Genes: NC_019729_1_7167928_7169202 or NC_019729_1_7169350_7170624

Subsystem: saponin biosynthesis II